One subsystem of AGORA2 Lactobacillus johnsonii NCC 533, a genome-scale metabolic model of Lactobacillus johnsonii NCC 533, version 2.01: 142 reactions and 115 genes.
Reactions are grouped by the subsystem they have in other AGORA2 strains.

- 4-Aminobenzoate [extracellular] + H+ [extracellular] => 4-Aminobenzoate [cytoplasm] + H+ [cytoplasm]. 4-aminobenzoic acid transport via proton symport, no gene assigned.
- Acetaldehyde [extracellular] <=> Acetaldehyde [cytoplasm]. Acetaldehyde Reversible Transport, no gene assigned. MetaNetX MNXR95212.
- N-acetyl-D-glucosamine [extracellular] + Phosphoenolpyruvate [cytoplasm] => N-acetyl-D-glucosamine 6-phosphate(2-) [cytoplasm] + Pyruvate [cytoplasm]. N-Acetyl-D-glucosamine transport via PEP:Pyr PTS (EC 2.7.1.69), encoded by (257314.11.peg.1699 or 257314.11.peg.1668) and 257314.11.peg.681 and (257314.11.peg.1699 or 257314.11.peg.1668). MetaNetX MNXR81468.
- Acetate [extracellular] <=> Acetate [cytoplasm]. acetate transporter, no gene assigned.
- L-alanyl-L-aspartate [extracellular] + ATP [cytoplasm] + H2O [cytoplasm] => ADP [cytoplasm] + L-alanyl-L-aspartate [cytoplasm] + H+ [cytoplasm] + phosphate [cytoplasm]. L-alanyl-L-aspartate transport via ABC system, encoded by 257314.11.peg.1360 or 257314.11.peg.1355 or 257314.11.peg.1681 or 257314.11.peg.1356 or 257314.11.peg.1412 or 257314.11.peg.1359 or 257314.11.peg.1357. MetaNetX MNXR66728.
- L-alanyl-L-glutamine [extracellular] + ATP [cytoplasm] + H2O [cytoplasm] => ADP [cytoplasm] + L-alanyl-L-glutamine [cytoplasm] + H+ [cytoplasm] + phosphate [cytoplasm]. L-alanyl-L-glutamine transport via ABC system, encoded by 257314.11.peg.1360 or 257314.11.peg.1355 or 257314.11.peg.1681 or 257314.11.peg.1356 or 257314.11.peg.1412 or 257314.11.peg.1359 or 257314.11.peg.1357. MetaNetX MNXR66733.
- L-alanyl-L-glutamate [extracellular] + ATP [cytoplasm] + H2O [cytoplasm] => ADP [cytoplasm] + L-alanyl-L-glutamate [cytoplasm] + H+ [cytoplasm] + phosphate [cytoplasm]. L-alanyl-L-glutamate transport via ABC system, encoded by 257314.11.peg.1360 or 257314.11.peg.1355 or 257314.11.peg.1681 or 257314.11.peg.1356 or 257314.11.peg.1412 or 257314.11.peg.1359 or 257314.11.peg.1357. MetaNetX MNXR27782.
- L-alanylglycine [extracellular] + ATP [cytoplasm] + H2O [cytoplasm] => ADP [cytoplasm] + L-alanylglycine [cytoplasm] + H+ [cytoplasm] + phosphate [cytoplasm]. L-alanylglycine transport via ABC system, encoded by 257314.11.peg.1360 or 257314.11.peg.1355 or 257314.11.peg.1681 or 257314.11.peg.1356 or 257314.11.peg.1412 or 257314.11.peg.1359 or 257314.11.peg.1357. MetaNetX MNXR66734.
- L-alanyl-L-histidine [extracellular] + ATP [cytoplasm] + H2O [cytoplasm] => ADP [cytoplasm] + L-alanyl-L-histidine [cytoplasm] + H+ [cytoplasm] + phosphate [cytoplasm]. L-alanyl-L-histidine transport via ABC system, encoded by 257314.11.peg.1360 or 257314.11.peg.1355 or 257314.11.peg.1681 or 257314.11.peg.1356 or 257314.11.peg.1412 or 257314.11.peg.1359 or 257314.11.peg.1357. MetaNetX MNXR66735.
- L-alanyl-L-leucine [extracellular] + ATP [cytoplasm] + H2O [cytoplasm] => ADP [cytoplasm] + L-alanyl-L-leucine [cytoplasm] + H+ [cytoplasm] + phosphate [cytoplasm]. L-alanyl-L-leucine transport via ABC system, encoded by 257314.11.peg.1360 or 257314.11.peg.1355 or 257314.11.peg.1681 or 257314.11.peg.1356 or 257314.11.peg.1412 or 257314.11.peg.1359 or 257314.11.peg.1357. MetaNetX MNXR66736.
- L-alanine [extracellular] <=> L-alanine [cytoplasm]. Transport of Alanine via Pat4, encoded by 257314.6.112.peg or 257314.6.1592.peg.
- L-alanyl-L-threonine [extracellular] + ATP [cytoplasm] + H2O [cytoplasm] => ADP [cytoplasm] + L-alanyl-L-threonine [cytoplasm] + H+ [cytoplasm] + phosphate [cytoplasm]. L-alanyl-L-threonine transport via ABC system, encoded by 257314.11.peg.1360 or 257314.11.peg.1355 or 257314.11.peg.1681 or 257314.11.peg.1356 or 257314.11.peg.1412 or 257314.11.peg.1359 or 257314.11.peg.1357. MetaNetX MNXR79909.
- L-alanine [extracellular] + H+ [extracellular] => L-alanine [cytoplasm] + H+ [cytoplasm]. L-alanine transport in via proton symport, no gene assigned.
- Arbutin [extracellular] + Phosphoenolpyruvate [cytoplasm] => Arbutin 6-phosphate [cytoplasm] + Pyruvate [cytoplasm]. arbutin transport via PEP:Pyr PTS, encoded by (257314.11.peg.1140 or 257314.11.peg.1766 or 257314.11.peg.1683) and 257314.11.peg.681 and (257314.11.peg.1140 or 257314.11.peg.1766 or 257314.11.peg.1683) and (257314.11.peg.1140 or 257314.11.peg.1766 or 257314.11.peg.1683). MetaNetX MNXR27756.
- L-arginine [extracellular] + ATP [cytoplasm] + H2O [cytoplasm] => ADP [cytoplasm] + L-arginine [cytoplasm] + H+ [cytoplasm] + phosphate [cytoplasm]. L-arginine transport via ABC system (EC 3.6.3.21), encoded by 257314.6.642_30.peg. MetaNetX MNXR785.
- L-arginine [extracellular] + Ornithine [cytoplasm] <=> L-arginine [cytoplasm] + Ornithine [extracellular]. Y+Lat2 Utilized Transport, encoded by 257314.6.586.peg or 257314.6.651.peg. MetaNetX MNXR30738.
- ATP [cytoplasm] + H2O [cytoplasm] + Ornithine [extracellular] => ADP [cytoplasm] + H+ [cytoplasm] + Ornithine [cytoplasm] + phosphate [cytoplasm]. ornithine transport via ABC system (EC 3.6.3.21), encoded by 257314.11.peg.1186. MetaNetX MNXR51005.
- L-asparagine [extracellular] + H+ [extracellular] <=> L-asparagine [cytoplasm] + H+ [cytoplasm]. L-asparagine reversible transport via proton symport, no gene assigned. MetaNetX MNXR849.
- L-aspartate [extracellular] + H+ [extracellular] <=> L-aspartate [cytoplasm] + H+ [cytoplasm]. L-aspartate reversible transport via proton symport, no gene assigned. MetaNetX MNXR873.
- Cholate [extracellular] + H+ [extracellular] <=> Cholate [cytoplasm] + H+ [cytoplasm]. Bile acid transport, cholate, no gene assigned.
- chenodeoxycholate [extracellular] + H+ [extracellular] <=> chenodeoxycholate [cytoplasm] + H+ [cytoplasm]. Bile acid transport, chenodeoxycholate, no gene assigned.
- calcium(2+) [extracellular] + H+ [cytoplasm] => calcium(2+) [cytoplasm] + H+ [extracellular]. Calcium transport via proton antiport, irreversible, no gene assigned. MetaNetX MNXR1036.
- ATP [cytoplasm] + Cadmium [cytoplasm] + H2O [cytoplasm] => ADP [cytoplasm] + Cadmium [extracellular] + H+ [cytoplasm] + phosphate [cytoplasm]. cadmium transport out via ABC system (EC 3.6.3.3, 3.6.3.46), encoded by 257314.11.peg.1834 or 257314.11.peg.1879 or 257314.11.peg.1540. MetaNetX MNXR19981.
- Cadmium [cytoplasm] + H+ [extracellular] + potassium [extracellular] <=> Cadmium [extracellular] + H+ [cytoplasm] + potassium [cytoplasm]. cadmium transport out via antiport, reversible, encoded by 257314.11.peg.401. MetaNetX MNXR79902.
- potassium [extracellular] <=> potassium [cytoplasm]. potassium transport via uniport reversible (facilitated diffusion), no gene assigned. MetaNetX MNXR3189.
- H+ [extracellular] + potassium [extracellular] + Zinc [cytoplasm] <=> H+ [cytoplasm] + potassium [cytoplasm] + Zinc [extracellular]. Zinc transport out via antiport, encoded by 257314.11.peg.401. MetaNetX MNXR27629.
- ATP [cytoplasm] + H2O [cytoplasm] + Zinc [extracellular] => ADP [cytoplasm] + H+ [cytoplasm] + phosphate [cytoplasm] + Zinc [cytoplasm]. zinc transport via ABC system (EC 3.6.3.5), encoded by 257314.11.peg.1731 and (257314.11.peg.1732 or 257314.11.peg.765) and 257314.11.peg.1730. MetaNetX MNXR5385.
- cellobiose [extracellular] + Phosphoenolpyruvate [cytoplasm] => 6-Phospho-beta-D-glucosyl-(1,4)-D-glucose [cytoplasm] + Pyruvate [cytoplasm]. cellobiose transport via PEPPyr PTS, encoded by 257314.11.peg.205 or ((257314.11.peg.197 or 257314.11.peg.206 or 257314.11.peg.593 or 257314.11.peg.1778) and 257314.11.peg.203). MetaNetX MNXR66727.
- ATP [cytoplasm] + L-cysteinylglycine [extracellular] + H2O [cytoplasm] => ADP [cytoplasm] + L-cysteinylglycine [cytoplasm] + H+ [cytoplasm] + phosphate [cytoplasm]. L-cysteinylglycine transport via ABC system, encoded by 257314.11.peg.1360 or 257314.11.peg.1355 or 257314.11.peg.1681 or 257314.11.peg.1356 or 257314.11.peg.1412 or 257314.11.peg.1359 or 257314.11.peg.1357. MetaNetX MNXR1130.
- CO2 [extracellular] <=> CO2 [cytoplasm]. CO2 Transporter via Diffusion, no gene assigned. MetaNetX MNXR96810.
- Co2+ [cytoplasm] <=> Co2+ [extracellular]. cobalt transport in/out via permease (no H+), encoded by 257314.11.peg.10 or 257314.11.peg.37. MetaNetX MNXR82021.
- L-cysteine [extracellular] + H+ [extracellular] <=> L-cysteine [cytoplasm] + H+ [cytoplasm]. L-cysteine reversible transport via proton symport, no gene assigned.
- D-alanine [extracellular] + H+ [extracellular] <=> D-alanine [cytoplasm] + H+ [cytoplasm]. D-Alanine Transport via Proton Symport, encoded by 257314.11.peg.113 or 257314.11.peg.113. MetaNetX MNXR97135.
- deoxycholic acid [cytoplasm] + H+ [cytoplasm] <=> deoxycholic acid [extracellular] + H+ [extracellular]. Deoxycholate exporter, no gene assigned.
- ATP [cytoplasm] + Dextrin [extracellular] + H2O [cytoplasm] => ADP [cytoplasm] + Dextrin [cytoplasm] + H+ [cytoplasm] + phosphate [cytoplasm]. Dextrin uptake via ABC transporter, no gene assigned.
- ATP [cytoplasm] + 2-deoxy-D-ribose [extracellular] + H2O [cytoplasm] => ADP [cytoplasm] + 2-deoxy-D-ribose [cytoplasm] + H+ [cytoplasm] + phosphate [cytoplasm]. Deoxyribose transport via ABC system, encoded by 257314.11.peg.1090. MetaNetX MNXR53371.
- H+ [extracellular] + D-serine [extracellular] <=> H+ [cytoplasm] + D-serine [cytoplasm]. d_Serine transport via proton symport, encoded by 257314.11.peg.113. MetaNetX MNXR1803.
- H+ [extracellular] + D-lactate [extracellular] <=> H+ [cytoplasm] + D-lactate [cytoplasm]. D-Lactate Transport via Proton Symport, no gene assigned. MetaNetX MNXR97838.
- Ethanol [extracellular] + H+ [extracellular] <=> Ethanol [cytoplasm] + H+ [cytoplasm]. ethanol reversible transport via proton symport, no gene assigned.
- ATP [cytoplasm] + Fe2+ [extracellular] + H2O [cytoplasm] => ADP [cytoplasm] + Fe2+ [cytoplasm] + H+ [cytoplasm] + phosphate [cytoplasm]. iron (II) transport via ABC system, no gene assigned. MetaNetX MNXR2211.
- ATP [cytoplasm] + Fe3+ [extracellular] + H2O [cytoplasm] => ADP [cytoplasm] + Fe3+ [cytoplasm] + H+ [cytoplasm] + phosphate [cytoplasm]. iron (III) transport via ABC system (EC 3.6.3.30), no gene assigned. MetaNetX MNXR2227.
- Formate [extracellular] <=> Formate [cytoplasm]. formate transport via diffusion, no gene assigned.
- D-Fructose [extracellular] + Phosphoenolpyruvate [cytoplasm] => D-Fructose 1-phosphate [cytoplasm] + Pyruvate [cytoplasm]. D-fructose transport via PEP:Pyr PTS, encoded by 257314.11.peg.681 and 257314.11.peg.1737 and 257314.11.peg.1737 and 257314.11.peg.1737. MetaNetX MNXR82881.
- galactitol [extracellular] + Phosphoenolpyruvate [cytoplasm] => Galactitol 1-phosphate [cytoplasm] + Pyruvate [cytoplasm]. Galactitol transport via PEP:Pyr PTS, encoded by (257314.11.peg.1526 or 257314.11.peg.1845) and 257314.11.peg.681 and 257314.11.peg.1525 and 257314.11.peg.1527. MetaNetX MNXR2532.
- ATP [cytoplasm] + D-Galactose [extracellular] + H2O [cytoplasm] => ADP [cytoplasm] + D-Galactose [cytoplasm] + H+ [cytoplasm] + phosphate [cytoplasm]. D-galactose transport via ABC system (EC 3.6.3.17), no gene assigned. MetaNetX MNXR50923.
- D-Galactose [extracellular] <=> D-Galactose [cytoplasm]. Galactose Transport (Uniport), no gene assigned. MetaNetX MNXR100025.
- D-Glucosamine [extracellular] + Phosphoenolpyruvate [cytoplasm] => D-Glucosamine 6-phosphate [cytoplasm] + Pyruvate [cytoplasm]. D-glucosamine transport via PEP:Pyr PTS, encoded by 257314.11.peg.681. MetaNetX MNXR2545.
- ATP [cytoplasm] + D-glucose [extracellular] + H2O [cytoplasm] => ADP [cytoplasm] + D-glucose [cytoplasm] + H+ [cytoplasm] + phosphate [cytoplasm]. D-glucose transport via ABC system (EC 3.6.3.17), no gene assigned. MetaNetX MNXR93922.
- D-glucose [extracellular] + Phosphoenolpyruvate [cytoplasm] => D-Glucose 6-phosphate [cytoplasm] + Pyruvate [cytoplasm]. D-glucose transport via PEP:Pyr PTS, encoded by 257314.11.peg.681 or (257314.11.peg.1671 and 257314.11.peg.1671). MetaNetX MNXR93928.
- L-glutamate [extracellular] + H+ [extracellular] <=> L-glutamate [cytoplasm] + H+ [cytoplasm]. L-glutamate transport via proton symport, reversible, no gene assigned. MetaNetX MNXR31615.
- ATP [cytoplasm] + Glycyl-L-asparagine [extracellular] + H2O [cytoplasm] => ADP [cytoplasm] + Glycyl-L-asparagine [cytoplasm] + H+ [cytoplasm] + phosphate [cytoplasm]. Glycyl-L-asparagine transport via ABC system, encoded by 257314.11.peg.1360 or 257314.11.peg.1355 or 257314.11.peg.1681 or 257314.11.peg.1356 or 257314.11.peg.1412 or 257314.11.peg.1359 or 257314.11.peg.1357. MetaNetX MNXR66738.
- ATP [cytoplasm] + Glycyl-L-aspartate [extracellular] + H2O [cytoplasm] => ADP [cytoplasm] + Glycyl-L-aspartate [cytoplasm] + H+ [cytoplasm] + phosphate [cytoplasm]. Glycyl-L-aspartate transport via ABC system, encoded by 257314.11.peg.1360 or 257314.11.peg.1355 or 257314.11.peg.1681 or 257314.11.peg.1356 or 257314.11.peg.1412 or 257314.11.peg.1359 or 257314.11.peg.1357. MetaNetX MNXR66732.
- ATP [cytoplasm] + glycine betaine [extracellular] + H2O [cytoplasm] => ADP [cytoplasm] + glycine betaine [cytoplasm] + H+ [cytoplasm] + phosphate [cytoplasm]. Glycine betaine transport via ABC system, encoded by 257314.11.peg.1431 or 257314.11.peg.1430. MetaNetX MNXR2744.
- ATP [cytoplasm] + Glycerol 3-phosphate [extracellular] + H2O [cytoplasm] => ADP [cytoplasm] + Glycerol 3-phosphate [cytoplasm] + H+ [cytoplasm] + phosphate [cytoplasm]. sn-Glycerol 3-phosphate transport via ABC system (EC 3.6.3.20), encoded by 257314.11.peg.1650 or 257314.11.peg.1651 or 257314.11.peg.1647 or 257314.11.peg.481 or 257314.11.peg.1652. MetaNetX MNXR2750.
- ATP [cytoplasm] + Gly-Cys [extracellular] + H2O [cytoplasm] => ADP [cytoplasm] + Gly-Cys [cytoplasm] + H+ [cytoplasm] + phosphate [cytoplasm]. Gly-Cys ABC transporter, encoded by 257314.11.peg.1360 or 257314.11.peg.1355 or 257314.11.peg.1681 or 257314.11.peg.1356 or 257314.11.peg.1412 or 257314.11.peg.1359 or 257314.11.peg.1357. MetaNetX MNXR29608.
- Glycerol [cytoplasm] <=> Glycerol [extracellular]. Glycerol Transport via Channel, encoded by 257314.11.peg.559. MetaNetX MNXR100343.
- ATP [cytoplasm] + Glycyl-L-glutamine [extracellular] + H2O [cytoplasm] => ADP [cytoplasm] + Glycyl-L-glutamine [cytoplasm] + H+ [cytoplasm] + phosphate [cytoplasm]. Glycyl-L-glutamine transport via ABC system, encoded by 257314.11.peg.1360 or 257314.11.peg.1355 or 257314.11.peg.1681 or 257314.11.peg.1356 or 257314.11.peg.1412 or 257314.11.peg.1359 or 257314.11.peg.1357. MetaNetX MNXR66739.
- ATP [cytoplasm] + Glycyl-L-glutamate [extracellular] + H2O [cytoplasm] => ADP [cytoplasm] + Glycyl-L-glutamate [cytoplasm] + H+ [cytoplasm] + phosphate [cytoplasm]. Glycyl-L-glutamate transport via ABC system, encoded by 257314.11.peg.1360 or 257314.11.peg.1355 or 257314.11.peg.1681 or 257314.11.peg.1356 or 257314.11.peg.1412 or 257314.11.peg.1359 or 257314.11.peg.1357. MetaNetX MNXR66729.
- Glycylleucine [extracellular] + H+ [extracellular] => Glycylleucine [cytoplasm] + H+ [cytoplasm]. Transport of Glycylleucine by the Apical Pept1 Amino Acid Transporters, encoded by 257314.11.peg.1360 or 257314.11.peg.1355 or 257314.11.peg.1681 or 257314.11.peg.1356 or 257314.11.peg.1412 or 257314.11.peg.1359 or 257314.11.peg.1357. MetaNetX MNXR100350.
- ATP [cytoplasm] + Glycyl-L-methionine [extracellular] + H2O [cytoplasm] => ADP [cytoplasm] + Glycyl-L-methionine [cytoplasm] + H+ [cytoplasm] + phosphate [cytoplasm]. Glycyl-L-methionine transport via ABC system, encoded by 257314.11.peg.1360 or 257314.11.peg.1355 or 257314.11.peg.1681 or 257314.11.peg.1356 or 257314.11.peg.1412 or 257314.11.peg.1359 or 257314.11.peg.1357. MetaNetX MNXR66730.
- ATP [cytoplasm] + Glycylphenylalanine [extracellular] + H2O [cytoplasm] => ADP [cytoplasm] + Glycylphenylalanine [cytoplasm] + H+ [cytoplasm] + phosphate [cytoplasm]. Glycyl-L-phenylalanine transport via ABC system, encoded by 257314.11.peg.1360 or 257314.11.peg.1355 or 257314.11.peg.1681 or 257314.11.peg.1356 or 257314.11.peg.1412 or 257314.11.peg.1359 or 257314.11.peg.1357. MetaNetX MNXR29610.
- ATP [cytoplasm] + Glycylproline [extracellular] + H2O [cytoplasm] => ADP [cytoplasm] + Glycylproline [cytoplasm] + H+ [cytoplasm] + phosphate [cytoplasm]. Glycyl-L-proline transport via ABC system, encoded by 257314.11.peg.1360 or 257314.11.peg.1355 or 257314.11.peg.1681 or 257314.11.peg.1356 or 257314.11.peg.1412 or 257314.11.peg.1359 or 257314.11.peg.1357. MetaNetX MNXR27780.
- ATP [cytoplasm] + Glycyl-L-tyrosine [extracellular] + H2O [cytoplasm] => ADP [cytoplasm] + Glycyl-L-tyrosine [cytoplasm] + H+ [cytoplasm] + phosphate [cytoplasm]. Glycyl-L-tyrosine transport via ABC system, encoded by 257314.11.peg.1360 or 257314.11.peg.1355 or 257314.11.peg.1681 or 257314.11.peg.1356 or 257314.11.peg.1412 or 257314.11.peg.1359 or 257314.11.peg.1357. MetaNetX MNXR29611.
- Glycine [extracellular] + H+ [extracellular] <=> Glycine [cytoplasm] + H+ [cytoplasm]. Glycine Reversible Transport via Proton Symport, encoded by 257314.6.112_7.peg or 257314.6.1592_7.peg. MetaNetX MNXR100368.
- H2O [extracellular] <=> H2O [cytoplasm]. H2O Transport via Diffusion, no gene assigned. MetaNetX MNXR98641.
- ATP [cytoplasm] + H2O [cytoplasm] + Hg2+ [cytoplasm] => ADP [cytoplasm] + H+ [cytoplasm] + Hg2+ [extracellular] + phosphate [cytoplasm]. Mercury (Hg+2) ABC transporter, encoded by 257314.11.peg.1834 or 257314.11.peg.1879 or 257314.11.peg.1540. MetaNetX MNXR2956.
- 4-Amino-5-hydroxymethyl-2-methylpyrimidine [extracellular] + ATP [cytoplasm] + H2O [cytoplasm] => 4-Amino-5-hydroxymethyl-2-methylpyrimidine [cytoplasm] + ADP [cytoplasm] + H+ [cytoplasm] + phosphate [cytoplasm]. Hydroxymethylpyrimidine transport via ABC, encoded by 257314.6.76_28.peg or 257314.6.77_29.peg or 257314.6.78_26.peg.
- Hypoxanthine [extracellular] <=> Hypoxanthine [cytoplasm]. Hypoxanthine Transport, encoded by 257314.11.peg.1870 or 257314.11.peg.1868 or 257314.11.peg.1871. MetaNetX MNXR100749.
- H+ [extracellular] + L-isoleucine [extracellular] <=> H+ [cytoplasm] + L-isoleucine [cytoplasm]. L-isoleucine reversible transport via proton symport, encoded by 257314.11.peg.1013 or 257314.11.peg.56. MetaNetX MNXR3095.
- L-isoleucine [extracellular] + Sodium [extracellular] => L-isoleucine [cytoplasm] + Sodium [cytoplasm]. Transport of L-Isoleucine  via Sodium Symport, encoded by 257314.6.1004_27.peg or 257314.6.56_27.peg. MetaNetX MNXR100823.
- H+ [extracellular] + Inosine [extracellular] => H+ [cytoplasm] + Inosine [cytoplasm]. inosine transport in via proton symport, irreversible, no gene assigned.
- H+ [extracellular] + Lactulose [extracellular] <=> H+ [cytoplasm] + Lactulose [cytoplasm]. Lactulose transport via proton symport, no gene assigned.
- ATP [cytoplasm] + H2O [cytoplasm] + Lactose [extracellular] => ADP [cytoplasm] + H+ [cytoplasm] + Lactose [cytoplasm] + phosphate [cytoplasm]. lactose transport via ABC system (import), no gene assigned. MetaNetX MNXR3207.
- H+ [extracellular] + L-leucine [extracellular] <=> H+ [cytoplasm] + L-leucine [cytoplasm]. L-leucine reversible transport via proton symport, encoded by 257314.11.peg.1013 or 257314.11.peg.56. MetaNetX MNXR3223.
- L-leucine [extracellular] + Sodium [extracellular] => L-leucine [cytoplasm] + Sodium [cytoplasm]. Transport of L-Leucine via Sodium Symport, encoded by 257314.6.1004_27.peg or 257314.6.56_27.peg. MetaNetX MNXR101056.
- H+ [extracellular] + L-lysine [extracellular] <=> H+ [cytoplasm] + L-lysine [cytoplasm]. L-lysine reversible transport via proton symport, encoded by 257314.6.93_25.peg or 257314.6.94_27.peg. MetaNetX MNXR3355.
- H+ [extracellular] + L-lactate [extracellular] <=> H+ [cytoplasm] + L-lactate [cytoplasm]. L-Lactate Reversible Transport via Proton Symport, encoded by 257314.11.peg.1729. MetaNetX MNXR101277.
- ATP [cytoplasm] + H2O [cytoplasm] + Maltohexaose [extracellular] => ADP [cytoplasm] + H+ [cytoplasm] + Maltohexaose [cytoplasm] + phosphate [cytoplasm]. maltohexaose transport via ABC system, encoded by 257314.11.peg.228 or 257314.11.peg.229 or 257314.11.peg.230 or 257314.11.peg.231. MetaNetX MNXR55687.
- ATP [cytoplasm] + H2O [cytoplasm] + maltotriose [extracellular] => ADP [cytoplasm] + H+ [cytoplasm] + maltotriose [cytoplasm] + phosphate [cytoplasm]. Maltotriose transport via ABC system (EC 3.6.3), encoded by 257314.11.peg.230 and 257314.11.peg.229 and 257314.11.peg.228 and 257314.11.peg.231. MetaNetX MNXR55689.
- ATP [cytoplasm] + H2O [cytoplasm] + Maltose [extracellular] => ADP [cytoplasm] + H+ [cytoplasm] + Maltose [cytoplasm] + phosphate [cytoplasm]. maltose transport via ABC system (EC 3.6.3.19), encoded by 257314.11.peg.228 or (257314.11.peg.230 and 257314.11.peg.229 and 257314.11.peg.231). MetaNetX MNXR3403.
- Maltose [extracellular] + Phosphoenolpyruvate [cytoplasm] => Maltose 6-phosphate [cytoplasm] + Pyruvate [cytoplasm]. maltose transport via PEP:Pyr PTS, encoded by 257314.11.peg.681 and 257314.11.peg.1671 and 257314.11.peg.1671. MetaNetX MNXR3404.
- ATP [cytoplasm] + H2O [cytoplasm] + mannotriose (beta-1,4) [extracellular] => ADP [cytoplasm] + H+ [cytoplasm] + mannotriose (beta-1,4) [cytoplasm] + phosphate [cytoplasm]. mannotriose transport via ABC transporter, no gene assigned.
- D-Mannose [extracellular] + Phosphoenolpyruvate [cytoplasm] => D-Mannose 6-phosphate [cytoplasm] + Pyruvate [cytoplasm]. D-mannose transport via PEP:Pyr PTS, encoded by 257314.11.peg.131 or 257314.11.peg.601 or 257314.11.peg.1804 or 257314.11.peg.1678 or ((257314.11.peg.129 or 257314.11.peg.1806) and 257314.11.peg.681 and 257314.11.peg.1805 and (257314.11.peg.602 or 257314.11.peg.1806)). MetaNetX MNXR3429.
- ATP [cytoplasm] + H2O [cytoplasm] + L-methionyl-L-alanine [extracellular] => ADP [cytoplasm] + H+ [cytoplasm] + L-methionyl-L-alanine [cytoplasm] + phosphate [cytoplasm]. L-methionyl-L-alanine transport via ABC system, encoded by 257314.11.peg.1360 or 257314.11.peg.1355 or 257314.11.peg.1681 or 257314.11.peg.1356 or 257314.11.peg.1412 or 257314.11.peg.1359 or 257314.11.peg.1357. MetaNetX MNXR79907.
- ATP [cytoplasm] + H2O [cytoplasm] + D-Methionine [extracellular] => ADP [cytoplasm] + H+ [cytoplasm] + D-Methionine [cytoplasm] + phosphate [cytoplasm]. D-methionine transport via ABC system, encoded by 257314.11.peg.1232 and 257314.11.peg.1230. MetaNetX MNXR3489.
- ATP [cytoplasm] + H2O [cytoplasm] + L-Methionine Sulfoxide [extracellular] => ADP [cytoplasm] + H+ [cytoplasm] + L-Methionine Sulfoxide [cytoplasm] + phosphate [cytoplasm]. L-methionine S-oxide transport via ABC system, encoded by 257314.11.peg.1232 and 257314.11.peg.1230. MetaNetX MNXR3496.
- ATP [cytoplasm] + H2O [cytoplasm] + L-methionine-R-sulfoxide [extracellular] => ADP [cytoplasm] + H+ [cytoplasm] + L-methionine-R-sulfoxide [cytoplasm] + phosphate [cytoplasm]. L-methionine R-oxide transport via ABC system, encoded by 257314.11.peg.1232 and 257314.11.peg.1230. MetaNetX MNXR27805.
- ATP [cytoplasm] + H2O [cytoplasm] + L-methionine [extracellular] => ADP [cytoplasm] + H+ [cytoplasm] + L-methionine [cytoplasm] + phosphate [cytoplasm]. L-methionine transport via ABC system, encoded by 257314.6.1220_24.peg or 257314.6.1221_23.peg or 257314.6.1222_25.peg or 257314.6.1528_26.peg or 257314.6.1529_27.peg or 257314.6.1530_28.peg. MetaNetX MNXR3503.
- D-Mannitol [extracellular] + Phosphoenolpyruvate [cytoplasm] => D-Mannitol 1-phosphate [cytoplasm] + Pyruvate [cytoplasm]. mannitol transport via PEP:Pyr PTS, encoded by 257314.11.peg.681. MetaNetX MNXR38088.
- H+ [extracellular] + Mn2+ [extracellular] => H+ [cytoplasm] + Mn2+ [cytoplasm]. manganese transport in via proton symport, encoded by 257314.11.peg.1020. MetaNetX MNXR69476.
- Nicotinate [extracellular] => Nicotinate [cytoplasm]. Uptake of Nicotinic Acid, no gene assigned. MetaNetX MNXR3743.
- Ammonium [extracellular] <=> Ammonium [cytoplasm]. Transport of Ammonium ion (EC 3.2.1.18), no gene assigned. MetaNetX MNXR82602.
- O2 [extracellular] <=> O2 [cytoplasm]. O2 Transport (Diffusion), no gene assigned. MetaNetX MNXR102090.
- H+ [extracellular] + octadecanoate (n-C18:0) [extracellular] => H+ [cytoplasm] + octadecanoate (n-C18:0) [cytoplasm]. Octadecanoate transport via proton symport, no gene assigned. MetaNetX MNXR3943.
- ATP [cytoplasm] + H2O [cytoplasm] + Lead [cytoplasm] => ADP [cytoplasm] + H+ [cytoplasm] + Lead [extracellular] + phosphate [cytoplasm]. Lead (Pb+2) ABC transporter, encoded by 257314.11.peg.1834 or 257314.11.peg.1879 or 257314.11.peg.1540. MetaNetX MNXR94339.
- H+ [extracellular] + L-phenylalanine [extracellular] <=> H+ [cytoplasm] + L-phenylalanine [cytoplasm]. L-phenylalanine reversible transport via proton symport, no gene assigned. MetaNetX MNXR29122.
- ATP [cytoplasm] + H2O [cytoplasm] + phosphate [extracellular] => ADP [cytoplasm] + H+ [cytoplasm] + 2 phosphate [cytoplasm]. phosphate transport via ABC system (EC 3.6.3.27), encoded by (257314.11.peg.656 or 257314.11.peg.655) and 257314.11.peg.653 and 257314.11.peg.654 and 257314.11.peg.652. MetaNetX MNXR4293.
- ATP [cytoplasm] + H2O [cytoplasm] + (R)-Pantothenate [extracellular] => ADP [cytoplasm] + H+ [cytoplasm] + phosphate [cytoplasm] + (R)-Pantothenate [cytoplasm]. Pantothenate transport via ECF transporter, encoded by 257314.6.1546.peg.
- ATP [cytoplasm] + H2O [cytoplasm] + L-proline [extracellular] => ADP [cytoplasm] + H+ [cytoplasm] + phosphate [cytoplasm] + L-proline [cytoplasm]. L-proline transport via ABC system, encoded by 257314.11.peg.1431 or 257314.11.peg.1430. MetaNetX MNXR4453.
- ATP [cytoplasm] + H2O [cytoplasm] + Putrescine [extracellular] => ADP [cytoplasm] + H+ [cytoplasm] + phosphate [cytoplasm] + Putrescine [cytoplasm]. Putrescine-ABC transport (EC 3.6.3.31), encoded by 257314.11.peg.752 and 257314.11.peg.754 and 257314.11.peg.753 and 257314.11.peg.755. MetaNetX MNXR29076.
- ATP [cytoplasm] + H2O [cytoplasm] + Pyridoxine [extracellular] => ADP [cytoplasm] + H+ [cytoplasm] + phosphate [cytoplasm] + Pyridoxine [cytoplasm]. Pyridoxine transport via ECF transporter, encoded by 257314.6.1381_17.peg.
- Pyridoxal [extracellular] <=> Pyridoxal [cytoplasm]. Transport of Pyridoxal, no gene assigned. MetaNetX MNXR103370.
- ATP [cytoplasm] + H2O [cytoplasm] + Ubiquinone-8 [extracellular] => ADP [cytoplasm] + H+ [cytoplasm] + phosphate [cytoplasm] + Ubiquinone-8 [cytoplasm]. Ubiquinone-8 uptake via ABC transporter, no gene assigned.
- H+ [extracellular] + Riboflavin [extracellular] <=> H+ [cytoplasm] + Riboflavin [cytoplasm]. riboflavin transport in via proton symport reversible, encoded by 257314.11.peg.957. MetaNetX MNXR4624.
- ATP [cytoplasm] + H2O [cytoplasm] + Riboflavin [extracellular] => ADP [cytoplasm] + H+ [cytoplasm] + phosphate [cytoplasm] + Riboflavin [cytoplasm]. Riboflavin Transport (ATP Dependent), encoded by 257314.6.949.peg. MetaNetX MNXR104031.
- Phosphoenolpyruvate [cytoplasm] + Salicin [extracellular] => Pyruvate [cytoplasm] + Salicin 6-phosphate [cytoplasm]. salicin transport via PEP:Pyr PTS, encoded by (257314.11.peg.1140 or 257314.11.peg.1766 or 257314.11.peg.1683) and 257314.11.peg.681 and (257314.11.peg.1140 or 257314.11.peg.1766 or 257314.11.peg.1683) and (257314.11.peg.1140 or 257314.11.peg.1766 or 257314.11.peg.1683). MetaNetX MNXR55898.
- Phosphoenolpyruvate [cytoplasm] + D-glucitol [extracellular] => Pyruvate [cytoplasm] + D-Sorbitol 6-phosphate [cytoplasm]. D sorbitol transport via PEPPyr PTS, encoded by 257314.11.peg.681 and 257314.11.peg.693. MetaNetX MNXR4785.
- H+ [extracellular] + L-serine [extracellular] <=> H+ [cytoplasm] + L-serine [cytoplasm]. L-serine reversible transport via proton symport, encoded by 257314.11.peg.113. MetaNetX MNXR104352.
- ATP [cytoplasm] + H2O [cytoplasm] + Siroheme [extracellular] => ADP [cytoplasm] + H+ [cytoplasm] + phosphate [cytoplasm] + Siroheme [cytoplasm]. Siroheme transport via ABC system, no gene assigned.
- H+ [extracellular] + sulfate [extracellular] <=> H+ [cytoplasm] + sulfate [cytoplasm]. sulfate transport in via proton symport, no gene assigned. MetaNetX MNXR4870.
- ATP [cytoplasm] + H2O [cytoplasm] + Spermidine [extracellular] => ADP [cytoplasm] + H+ [cytoplasm] + phosphate [cytoplasm] + Spermidine [cytoplasm]. spermidine transport via ABC system (EC 3.6.3.31), encoded by 257314.11.peg.752 and 257314.11.peg.754 and 257314.11.peg.753 and 257314.11.peg.755. MetaNetX MNXR29075.
- ATP [cytoplasm] + H2O [cytoplasm] + Stachyose [extracellular] => ADP [cytoplasm] + H+ [cytoplasm] + phosphate [cytoplasm] + Stachyose [cytoplasm]. stachyose transport via ABC system (import), no gene assigned.
- H+ [extracellular] + Succinate [extracellular] <=> H+ [cytoplasm] + Succinate [cytoplasm]. succinate transport via proton symport, no gene assigned. MetaNetX MNXR4949.
- Phosphoenolpyruvate [cytoplasm] + Sucrose [extracellular] => Pyruvate [cytoplasm] + Sucrose 6-phosphate [cytoplasm]. sucrose transport via PEP:Pyr PTS (EC 2.7.1.69), encoded by 257314.11.peg.681 and (257314.11.peg.1861 or 257314.11.peg.1790) and (257314.11.peg.1861 or 257314.11.peg.1790). MetaNetX MNXR4963.
- ATP [cytoplasm] + H2O [cytoplasm] + Thiamin [extracellular] => ADP [cytoplasm] + H+ [cytoplasm] + phosphate [cytoplasm] + Thiamin [cytoplasm]. thiamine transport via ABC system, encoded by 257314.11.peg.77 and 257314.11.peg.78. MetaNetX MNXR5051.
- H+ [extracellular] + L-threonine [extracellular] <=> H+ [cytoplasm] + L-threonine [cytoplasm]. L-threonine reversible transport via proton symport, no gene assigned. MetaNetX MNXR5067.
- Phosphoenolpyruvate [cytoplasm] + Trehalose [extracellular] => Pyruvate [cytoplasm] + alpha,alpha-Trehalose 6-phosphate [cytoplasm]. trehalose transport via PEP:Pyr PTS (EC 2.7.1.69), encoded by 257314.11.peg.620 and 257314.11.peg.681 and 257314.11.peg.620. MetaNetX MNXR5126.
- H+ [extracellular] + L-tryptophan [extracellular] <=> H+ [cytoplasm] + L-tryptophan [cytoplasm]. L-tryptophan reversible transport via proton symport, no gene assigned. MetaNetX MNXR5145.
- H+ [extracellular] + L-tyrosine [extracellular] <=> H+ [cytoplasm] + L-tyrosine [cytoplasm]. L-tyrosine reversible transport via proton symport, no gene assigned. MetaNetX MNXR5180.
- H+ [extracellular] + uracil [extracellular] => H+ [cytoplasm] + uracil [cytoplasm]. uracil transport in via proton symport, encoded by 257314.11.peg.568.
- Urea [extracellular] <=> Urea [cytoplasm]. Urea Transport via Facilitate Diffusion, no gene assigned. MetaNetX MNXR105156.
- H+ [extracellular] + L-valine [extracellular] <=> H+ [cytoplasm] + L-valine [cytoplasm]. L-valine reversible transport via proton symport, encoded by 257314.11.peg.1013 or 257314.11.peg.56. MetaNetX MNXR5323.
- Sodium [extracellular] + L-valine [extracellular] => Sodium [cytoplasm] + L-valine [cytoplasm]. L-Valine Transport in via Sodium Symport, encoded by 257314.6.1004_27.peg or 257314.6.56_27.peg. MetaNetX MNXR105189.
- H+ [extracellular] + Xanthine [extracellular] <=> H+ [cytoplasm] + Xanthine [cytoplasm]. xanthine transport in via proton symport, encoded by 257314.6.237.peg. MetaNetX MNXR5350.
- Chloride [extracellular] <=> Chloride [cytoplasm]. Major Facilitator(MFS) TCDB:2.A.1.14.6, no gene assigned. MetaNetX MNXR1218.
- 7-Aminoclonazepam [extracellular] <=> 7-Aminoclonazepam [cytoplasm]. 7-Aminoclonazepam transport, reversible, hypothetical reaction, no gene assigned.
- 7-Amino Nitrozepam [extracellular] <=> 7-Amino Nitrozepam [cytoplasm]. 7-Amino Nitrozepam transport, reversible, hypothetical reaction, no gene assigned.
- Chloramphenicol [extracellular] <=> Chloramphenicol [cytoplasm]. Chloramphenicol transport, reversible, hypothetical reaction, no gene assigned.
- Clonazepam [extracellular] <=> Clonazepam [cytoplasm]. Clonazepam transport, reversible, hypothetical reaction, no gene assigned.
- 1,4-Dihydroxy-2-naphthoate [extracellular] <=> 1,4-Dihydroxy-2-naphthoate [cytoplasm]. Transport of 1,4-Dihydroxy-2-naphthoate, hypothetical reaction, no gene assigned.
- Nitrosochloramphenicol [extracellular] <=> Nitrosochloramphenicol [cytoplasm]. Nitrosochloramphenicol transport, reversible, hypothetical reaction, no gene assigned.
- Nitrazepam, Benzalin, Neozepam [extracellular] <=> Nitrazepam, Benzalin, Neozepam [cytoplasm]. Nitrazepam transport, reversible, hypothetical reaction, no gene assigned.
- ATP [cytoplasm] + Cu2+ [extracellular] + H2O [cytoplasm] => ADP [cytoplasm] + Cu2+ [cytoplasm] + H+ [cytoplasm] + phosphate [cytoplasm]. Copper transport via ABC system (EC 3.6.3.4), encoded by 257314.11.peg.1834 or 257314.11.peg.1879 or 257314.11.peg.1540. MetaNetX MNXR19990.
- ATP [cytoplasm] + Cu2+ [cytoplasm] + H2O [cytoplasm] => ADP [cytoplasm] + Cu2+ [extracellular] + H+ [cytoplasm] + phosphate [cytoplasm]. Copper export via ATPase (EC 3.6.3, 3.6.3.4), encoded by 257314.11.peg.1834 or 257314.11.peg.1879 or 257314.11.peg.1540. MetaNetX MNXR19990.
- ATP [cytoplasm] + Folate [cytoplasm] + H2O [cytoplasm] => ADP [cytoplasm] + Folate [extracellular] + H+ [cytoplasm] + phosphate [cytoplasm]. Folate Transport by ABCa11, encoded by 257314.6.385_27.peg or 257314.6.386_27.peg or 257314.6.387_26.peg or 257314.6.459_25.peg.
- Folate [extracellular] + H+ [extracellular] <=> Folate [cytoplasm] + H+ [cytoplasm]. Folate Transport via Proton Symport, no gene assigned. MetaNetX MNXR99612.
- L-histidine [cytoplasm] <=> L-histidine [extracellular]. Transport of L-Histidine by Y+ Transporter, encoded by 257314.6.1769_16.peg or 257314.6.1770_16.peg.
- H+ [extracellular] + L-histidine [extracellular] => H+ [cytoplasm] + L-histidine [cytoplasm]. L histidine transport in via proton symport, no gene assigned.
- ATP [cytoplasm] + H2O [cytoplasm] + magnesium [extracellular] => ADP [cytoplasm] + H+ [cytoplasm] + magnesium [cytoplasm] + phosphate [cytoplasm]. magnesium transport via ABC system (EC 3.6.3.2), no gene assigned. MetaNetX MNXR3513.
- magnesium [cytoplasm] <=> magnesium [extracellular]. magnesium transport in/out via permease (no H+), encoded by 257314.11.peg.10 or 257314.11.peg.37. MetaNetX MNXR3516.
- ATP [cytoplasm] + H2O [cytoplasm] + D-ribose [cytoplasm] => ADP [cytoplasm] + H+ [cytoplasm] + phosphate [cytoplasm] + D-ribose [extracellular]. D-ribose transport out via ABC system, encoded by 257314.11.peg.1090. MetaNetX MNXR69860.
- ATP [cytoplasm] + H2O [cytoplasm] + D-ribose [extracellular] => ADP [cytoplasm] + H+ [cytoplasm] + phosphate [cytoplasm] + D-ribose [cytoplasm]. D-ribose transport via ABC system (EC 3.6.3.17), encoded by 257314.11.peg.1089 or 257314.11.peg.1090. MetaNetX MNXR69860.

Subsystem: Transport, extracellular